One subsystem of EMBL GEMs Bacteroides stercoris ATCC 43183, a genome-scale metabolic model of Bacteroides stercoris ATCC 43183: 121 reactions and 29 genes.
The model file names no subsystems; reactions are grouped by the subsystem or pathway that their identifiers have in BiGG, VMH, KEGG or MetaCyc, so a group may be only a fragment of its pathway.

1. 3-oxoacyl-[acyl-carrier-protein] reductase (n-C4:0), EC 1.1.1.100
   Acetoacetyl-ACP + H+ + NADPH <-> (3R)-3-Hydroxyacyl-[acyl-carrier protein] + NADP+  (cytosol)
   Genes: BACSTE_RS14530 [WP_004289114_1] or fabG [WP_005652328_1]

2. 3-hydroxyacyl-[acyl-carrier-protein] dehydratase (n-C4:0), EC 4.2.1.58
   (3R)-3-Hydroxyacyl-[acyl-carrier protein] -> But-2-enoyl-[acyl-carrier protein] + H2O  (cytosol)

3. Enoyl-[acyl-carrier-protein] reductase (NADH) (n-C4:0), EC 2.3.1.-
   But-2-enoyl-[acyl-carrier protein] + H+ + NADH -> Butyryl-ACP (n-C4:0ACP) + NAD+  (cytosol)
   Genes: BACSTE_RS04135 [WP_005653342_1] or BACSTE_RS14270 [WP_005657379_1]

4. 3-oxoacyl-[acyl-carrier-protein] synthase (n-C6:0), EC 2.3.1.86
   Butyryl-ACP (n-C4:0ACP) + H+ + Malonyl-[acyl-carrier protein] -> 3-Oxohexanoyl-[acyl-carrier protein] + Acyl carrier protein + CO2  (cytosol)
   Genes: fabF [WP_005655936_1] or BACSTE_RS16785 [WP_005658397_1]

5. 3-oxoacyl-[acyl-carrier-protein] reductase (n-C6:0), EC 2.3.1.86
   3-Oxohexanoyl-[acyl-carrier protein] + H+ + NADPH <-> (R)-3-Hydroxyhexanoyl-[acyl-carrier protein] + NADP+  (cytosol)
   Genes: BACSTE_RS14530 [WP_004289114_1] or fabG [WP_005652328_1]

6. 3-hydroxyacyl-[acyl-carrier-protein] dehydratase (n-C6:0), EC 4.2.1.59
   (R)-3-Hydroxyhexanoyl-[acyl-carrier protein] -> H2O + Trans-Hex-2-enoyl-[acyl-carrier protein]  (cytosol)

7. Enoyl-[acyl-carrier-protein] reductase (NADH) (n-C6:0), EC 2.3.1.-
   H+ + NADH + Trans-Hex-2-enoyl-[acyl-carrier protein] -> Hexanoyl-ACP (n-C6:0ACP) + NAD+  (cytosol)
   Genes: BACSTE_RS04135 [WP_005653342_1] or BACSTE_RS14270 [WP_005657379_1]

8. 3-oxoacyl-[acyl-carrier-protein] synthase (n-C8:0), EC 2.3.1.86
   H+ + Hexanoyl-ACP (n-C6:0ACP) + Malonyl-[acyl-carrier protein] -> 3-Oxooctanoyl-[acyl-carrier protein] + Acyl carrier protein + CO2  (cytosol)
   Genes: fabF [WP_005655936_1] or BACSTE_RS16785 [WP_005658397_1]

9. 3-oxoacyl-[acyl-carrier-protein] reductase (n-C8:0), EC 2.3.1.86
   3-Oxooctanoyl-[acyl-carrier protein] + H+ + NADPH <-> (R)-3-Hydroxyoctanoyl-[acyl-carrier protein] + NADP+  (cytosol)
   Genes: BACSTE_RS14530 [WP_004289114_1] or fabG [WP_005652328_1]

10. 3-hydroxyacyl-[acyl-carrier-protein] dehydratase (n-C8:0), EC 4.2.1.59
   (R)-3-Hydroxyoctanoyl-[acyl-carrier protein] -> H2O + Trans-Oct-2-enoyl-[acyl-carrier protein]  (cytosol)

11. Enoyl-[acyl-carrier-protein] reductase (NADH) (n-C8:0), EC 2.3.1.-
   H+ + NADH + Trans-Oct-2-enoyl-[acyl-carrier protein] -> NAD+ + Octanoyl-ACP (n-C8:0ACP)  (cytosol)
   Genes: BACSTE_RS04135 [WP_005653342_1] or BACSTE_RS14270 [WP_005657379_1]

12. 3-oxoacyl-[acyl-carrier-protein] synthase (n-C10:0), EC 2.3.1.86
   H+ + Malonyl-[acyl-carrier protein] + Octanoyl-ACP (n-C8:0ACP) -> 3-Oxodecanoyl-[acyl-carrier protein] + Acyl carrier protein + CO2  (cytosol)
   Genes: fabF [WP_005655936_1] or BACSTE_RS16785 [WP_005658397_1]

13. 3-oxoacyl-[acyl-carrier-protein] reductase (n-C10:0), EC 2.3.1.86
   3-Oxodecanoyl-[acyl-carrier protein] + H+ + NADPH <-> (R)-3-Hydroxydecanoyl-[acyl-carrier protein] + NADP+  (cytosol)
   Genes: BACSTE_RS14530 [WP_004289114_1] or fabG [WP_005652328_1]

14. 3-hydroxyacyl-[acyl-carrier-protein] dehydratase (n-C10:0), EC 4.2.1.59
   (R)-3-Hydroxydecanoyl-[acyl-carrier protein] -> H2O + Trans-Dec-2-enoyl-[acyl-carrier protein]  (cytosol)

15. Enoyl-[acyl-carrier-protein] reductase (NADH) (n-C10:0), EC 2.3.1.-
   H+ + NADH + Trans-Dec-2-enoyl-[acyl-carrier protein] -> Decanoyl-ACP (n-C10:0ACP) + NAD+  (cytosol)
   Genes: BACSTE_RS04135 [WP_005653342_1] or BACSTE_RS14270 [WP_005657379_1]

16. 3-oxoacyl-[acyl-carrier-protein] synthase (n-C12:0), EC 2.3.1.86
   Decanoyl-ACP (n-C10:0ACP) + H+ + Malonyl-[acyl-carrier protein] -> 3-Oxododecanoyl-[acyl-carrier protein] + Acyl carrier protein + CO2  (cytosol)
   Genes: fabF [WP_005655936_1] or BACSTE_RS16785 [WP_005658397_1]

17. 3-oxoacyl-[acyl-carrier-protein] reductase (n-C12:0), EC 2.3.1.86
   3-Oxododecanoyl-[acyl-carrier protein] + H+ + NADPH <-> (R)-3-Hydroxydodecanoyl-[acyl-carrier protein] + NADP+  (cytosol)
   Genes: BACSTE_RS14530 [WP_004289114_1] or fabG [WP_005652328_1]

18. 3-hydroxyacyl-[acyl-carrier-protein] dehydratase (n-C12:0), EC 4.2.1.59
   (R)-3-Hydroxydodecanoyl-[acyl-carrier protein] -> H2O + Trans-Dodec-2-enoyl-[acyl-carrier protein]  (cytosol)

19. Enoyl-[acyl-carrier-protein] reductase (NADH) (n-C12:0), EC 2.3.1.-
   H+ + NADH + Trans-Dodec-2-enoyl-[acyl-carrier protein] -> Dodecanoyl-ACP (n-C12:0ACP) + NAD+  (cytosol)
   Genes: BACSTE_RS04135 [WP_005653342_1] or BACSTE_RS14270 [WP_005657379_1]

20. 3-oxoacyl-[acyl-carrier-protein] synthase (n-C14:0), EC 2.3.1.86
   Dodecanoyl-ACP (n-C12:0ACP) + H+ + Malonyl-[acyl-carrier protein] -> 3-Oxotetradecanoyl-[acyl-carrier protein] + Acyl carrier protein + CO2  (cytosol)
   Genes: fabF [WP_005655936_1] or BACSTE_RS16785 [WP_005658397_1]

21. 3-oxoacyl-[acyl-carrier-protein] reductase (n-C14:0), EC 2.3.1.86
   3-Oxotetradecanoyl-[acyl-carrier protein] + H+ + NADPH <-> (R)-3-Hydroxytetradecanoyl-[acyl-carrier protein] + NADP+  (cytosol)
   Genes: BACSTE_RS14530 [WP_004289114_1] or fabG [WP_005652328_1]

22. 3-hydroxyacyl-[acyl-carrier-protein] dehydratase (n-C14:0), EC 4.2.1.59
   (R)-3-Hydroxytetradecanoyl-[acyl-carrier protein] -> H2O + Trans-Tetradec-2-enoyl-[acyl-carrier protein]  (cytosol)

23. Enoyl-[acyl-carrier-protein] reductase (NADH) (n-C14:0), EC 2.3.1.-
   H+ + NADH + Trans-Tetradec-2-enoyl-[acyl-carrier protein] -> Myristoyl-ACP (n-C14:0ACP) + NAD+  (cytosol)
   Genes: BACSTE_RS04135 [WP_005653342_1] or BACSTE_RS14270 [WP_005657379_1]

24. 3-oxoacyl-[acyl-carrier-protein] synthase (n-C16:0), EC 2.3.1.86
   H+ + Malonyl-[acyl-carrier protein] + Myristoyl-ACP (n-C14:0ACP) -> 3-Oxohexadecanoyl-[acyl-carrier protein] + Acyl carrier protein + CO2  (cytosol)
   Genes: fabF [WP_005655936_1] or BACSTE_RS16785 [WP_005658397_1]

25. 3-oxoacyl-[acyl-carrier-protein] reductase (n-C16:0), EC 2.3.1.86
   3-Oxohexadecanoyl-[acyl-carrier protein] + H+ + NADPH <-> R-3-hydroxypalmitoyl-[acyl-carrier protein] + NADP+  (cytosol)
   Genes: BACSTE_RS14530 [WP_004289114_1] or fabG [WP_005652328_1]

26. 3-hydroxyacyl-[acyl-carrier-protein] dehydratase (n-C16:0), EC 4.2.1.59
   R-3-hydroxypalmitoyl-[acyl-carrier protein] -> H2O + Trans-Hexadec-2-enoyl-[acyl-carrier protein]  (cytosol)

27. Enoyl-[acyl-carrier-protein] reductase (NADH) (n-C16:0), EC 1.3.1.9
   H+ + NADH + Trans-Hexadec-2-enoyl-[acyl-carrier protein] -> NAD+ + Palmitoyl-ACP (n-C16:0ACP)  (cytosol)
   Genes: BACSTE_RS04135 [WP_005653342_1] or BACSTE_RS14270 [WP_005657379_1]

28. 3-oxoacyl-[acyl-carrier-protein] synthase (n-C18:0), EC 2.3.1.41
   H+ + Malonyl-[acyl-carrier protein] + Palmitoyl-ACP (n-C16:0ACP) -> 3-Oxooctadecanoyl-[acyl-carrier protein] + Acyl carrier protein + CO2  (cytosol)
   Genes: fabF [WP_005655936_1] or BACSTE_RS16785 [WP_005658397_1]

29. 3-oxoacyl-[acyl-carrier-protein] reductase (n-C18:0), EC 1.1.1.100
   3-Oxooctadecanoyl-[acyl-carrier protein] + H+ + NADPH <-> (R)-3-Hydroxyoctadecanoyl-[acyl-carrier protein] + NADP+  (cytosol)
   Genes: BACSTE_RS14530 [WP_004289114_1] or fabG [WP_005652328_1]

30. 3-hydroxyacyl-[acyl-carrier-protein] dehydratase (n-C18:0), EC 4.2.1.61
   (R)-3-Hydroxyoctadecanoyl-[acyl-carrier protein] -> H2O + Trans-octadec-2-enoyl-[acyl-carrier protein]  (cytosol)

31. Enoyl-[acyl-carrier-protein] reductase (NADH) (n-C18:0), EC 1.3.1.9
   H+ + NADH + Trans-octadec-2-enoyl-[acyl-carrier protein] -> NAD+ + Octadecanoyl-ACP (n-C18:0ACP)  (cytosol)
   Genes: BACSTE_RS04135 [WP_005653342_1] or BACSTE_RS14270 [WP_005657379_1]

32. Enoyl-[acyl-carrier-protein] reductase (NADPH) (n-C18:0), EC 1.3.1.10
   H+ + NADPH + Trans-octadec-2-enoyl-[acyl-carrier protein] -> NADP+ + Octadecanoyl-ACP (n-C18:0ACP)  (cytosol)
   Genes: BACSTE_RS14270 [WP_005657379_1]

33. Acyl-[acyl-carrier-protein] synthetase (n-C14:0), EC 6.2.1.20
   Acyl carrier protein + ATP + Tetradecanoate (n-C14:0) -> AMP + Myristoyl-ACP (n-C14:0ACP) + Diphosphate  (cytosol)
   Genes: BACSTE_RS12345 [WP_005656680_1]

34. Acyl-[acyl-carrier-protein] synthetase  (n-C14:1), EC 6.2.1.20
   Acyl carrier protein + ATP + Tetradecenoate (n-C14:1) -> AMP + Diphosphate + Cis-tetradec-7-enoyl-[acyl-carrier protein] (n-C14:1)  (cytosol)
   Genes: BACSTE_RS12345 [WP_005656680_1]

35. 3-oxoacyl-[acyl-carrier-protein] synthase (n-C16:1), EC 2.3.1.41
   H+ + Malonyl-[acyl-carrier protein] + Cis-tetradec-7-enoyl-[acyl-carrier protein] (n-C14:1) -> 3-oxo-cis-palm-9-eoyl-[acyl-carrier protein] + Acyl carrier protein + CO2  (cytosol)
   Genes: fabF [WP_005655936_1] or BACSTE_RS16785 [WP_005658397_1]

36. 3-oxoacyl-[acyl-carrier-protein] reductase (n-C16:1), EC 1.1.1.100
   3-oxo-cis-palm-9-eoyl-[acyl-carrier protein] + H+ + NADPH -> (R)-3-hydroxy-cis-palm-9-eoyl-[acyl-carrier protein] + NADP+  (cytosol)
   Genes: BACSTE_RS14530 [WP_004289114_1] or fabG [WP_005652328_1]

37. 3-hydroxyacyl-[acyl-carrier-protein] dehydratase (n-C16:1), EC 4.2.1.61
   (R)-3-hydroxy-cis-palm-9-eoyl-[acyl-carrier protein] -> H2O + Trans-3-cis-9-palmitoleoyl-[acyl-carrier protein]  (cytosol)

38. Enoyl-[acyl-carrier-protein] reductase (NADH) (n-C16:1), EC 1.3.1.9
   H+ + NADH + Trans-3-cis-9-palmitoleoyl-[acyl-carrier protein] -> Cis-hexadec-9-enoyl-[acyl-carrier protein] (n-C16:1) + NAD+  (cytosol)
   Genes: BACSTE_RS04135 [WP_005653342_1] or BACSTE_RS14270 [WP_005657379_1]

39. 3-oxoacyl-[acyl-carrier-protein] synthase (n-C18:1), EC 2.3.1.179
   H+ + Cis-hexadec-9-enoyl-[acyl-carrier protein] (n-C16:1) + Malonyl-[acyl-carrier protein] -> 3-oxo-cis-vacc-11-enoyl-[acyl-carrier protein] + Acyl carrier protein + CO2  (cytosol)
   Genes: fabF [WP_005655936_1] or BACSTE_RS16785 [WP_005658397_1]

40. 3-oxoacyl-[acyl-carrier-protein] reductase (n-C18:1), EC 1.1.1.100
   3-oxo-cis-vacc-11-enoyl-[acyl-carrier protein] + H+ + NADPH -> (R)-3-hydroxy-cis-vacc-11-enoyl-[acyl-carrier protein] + NADP+  (cytosol)
   Genes: BACSTE_RS14530 [WP_004289114_1] or fabG [WP_005652328_1]

41. 3-hydroxyacyl-[acyl-carrier-protein] dehydratase (n-C18:1), EC 4.2.1.61
   (R)-3-hydroxy-cis-vacc-11-enoyl-[acyl-carrier protein] -> H2O + Trans-3-cis-11-vacceoyl-[acyl-carrier protein]  (cytosol)

42. Enoyl-[acyl-carrier-protein] reductase (NADH) (n-C18:1), EC 1.3.1.9
   H+ + NADH + Trans-3-cis-11-vacceoyl-[acyl-carrier protein] -> NAD+ + Cis-octadec-11-enoyl-[acyl-carrier protein] (n-C18:1)  (cytosol)
   Genes: BACSTE_RS04135 [WP_005653342_1] or BACSTE_RS14270 [WP_005657379_1]

43. Enoyl-[acyl-carrier-protein] reductase (NADPH) (n-C18:1), EC 1.3.1.10
   H+ + NADPH + Trans-3-cis-11-vacceoyl-[acyl-carrier protein] -> NADP+ + Cis-octadec-11-enoyl-[acyl-carrier protein] (n-C18:1)  (cytosol)
   Genes: BACSTE_RS14270 [WP_005657379_1]

44. Acyl-[acyl-carrier-protein] synthetase  (n-C16:0), EC 6.2.1.20
   Acyl carrier protein + ATP + Hexadecanoate (n-C16:0) -> AMP + Palmitoyl-ACP (n-C16:0ACP) + Diphosphate  (cytosol)
   Genes: BACSTE_RS12345 [WP_005656680_1]

45. Acyl-[acyl-carrier-protein] synthetase  (n-C16:1)
   Acyl carrier protein + ATP + Hexadecenoate (n-C16:1) -> AMP + Cis-hexadec-9-enoyl-[acyl-carrier protein] (n-C16:1) + Diphosphate  (cytosol)
   Genes: BACSTE_RS12345 [WP_005656680_1]

46. Acyl-[acyl-carrier-protein] synthetase  (n-C18:1)
   Acyl carrier protein + ATP + Octadecenoate (n-C18:1) -> AMP + Cis-octadec-11-enoyl-[acyl-carrier protein] (n-C18:1) + Diphosphate  (cytosol)
   Genes: BACSTE_RS12345 [WP_005656680_1]

47. Acyl-[acyl-carrier-protein] synthetase  (n-C18:0), EC 6.2.1.20
   Acyl carrier protein + ATP + Octadecanoate (n-C18:0) -> AMP + Octadecanoyl-ACP (n-C18:0ACP) + Diphosphate  (cytosol)
   Genes: BACSTE_RS12345 [WP_005656680_1]

48. Acyl-[acyl-carrier-protein] synthetase  (n-C12:0), EC 6.2.1.
   Acyl carrier protein + ATP + Dodecanoate (n-C12:0) -> AMP + Dodecanoyl-ACP (n-C12:0ACP) + Diphosphate  (cytosol)
   Genes: BACSTE_RS12345 [WP_005656680_1]

49. Acyl-[acyl-carrier-protein] synthetase  (n-C10:0), EC 6.2.1.20
   Acyl carrier protein + ATP + Decanoate (n-C10:0) -> AMP + Decanoyl-ACP (n-C10:0ACP) + Diphosphate  (cytosol)
   Genes: BACSTE_RS12345 [WP_005656680_1]

50. Acyl-[acyl-carrier-protein] synthetase  (n-C8:0), EC 6.2.1.
   Acyl carrier protein + ATP + Octanoate (n-C8:0) -> AMP + Octanoyl-ACP (n-C8:0ACP) + Diphosphate  (cytosol)
   Genes: BACSTE_RS12345 [WP_005656680_1]

51. Fatty-acyl-ACP hydrolase, EC 3.1.2.21
   H2O + Octanoyl-ACP (n-C8:0ACP) -> Acyl carrier protein + H+ + Octanoate (n-C8:0)  (cytosol)

52. Enoyl-[acyl-carrier-protein] reductase (NADPH) (n-C16:1), EC 1.3.1.10
   H+ + NADPH + Trans-3-cis-9-palmitoleoyl-[acyl-carrier protein] -> Cis-hexadec-9-enoyl-[acyl-carrier protein] (n-C16:1) + NADP+  (cytosol)
   Genes: BACSTE_RS14270 [WP_005657379_1]

53. Enoyl-[acyl-carrier-protein] reductase (NADPH) (n-C16:0), EC 1.3.1.10
   H+ + NADPH + Trans-Hexadec-2-enoyl-[acyl-carrier protein] -> NADP+ + Palmitoyl-ACP (n-C16:0ACP)  (cytosol)
   Genes: BACSTE_RS14270 [WP_005657379_1]

54. Enoyl-[acyl-carrier-protein] reductase (NADPH) (n-C14:0), EC 2.3.1.86
   H+ + NADPH + Trans-Tetradec-2-enoyl-[acyl-carrier protein] -> Myristoyl-ACP (n-C14:0ACP) + NADP+  (cytosol)
   Genes: BACSTE_RS14270 [WP_005657379_1]

55. Enoyl-[acyl-carrier-protein] reductase (NADPH) (n-C12:0), EC 2.3.1.86
   H+ + NADPH + Trans-Dodec-2-enoyl-[acyl-carrier protein] -> Dodecanoyl-ACP (n-C12:0ACP) + NADP+  (cytosol)
   Genes: BACSTE_RS14270 [WP_005657379_1]

56. Enoyl-[acyl-carrier-protein] reductase (NADPH) (n-C10:0), EC 2.3.1.86
   H+ + NADPH + Trans-Dec-2-enoyl-[acyl-carrier protein] -> Decanoyl-ACP (n-C10:0ACP) + NADP+  (cytosol)
   Genes: BACSTE_RS14270 [WP_005657379_1]

57. Trans-2-decenoyl-ACP isomerase
   Trans-Dec-2-enoyl-[acyl-carrier protein] <-> Cis-dec-3-enoyl-[acyl-carrier protein] (n-C10:1)  (cytosol)

58. 3-oxoacyl-[acyl-carrier-protein] synthase (n-C12:1), EC 2.3.1.41
   Cis-dec-3-enoyl-[acyl-carrier protein] (n-C10:1) + H+ + Malonyl-[acyl-carrier protein] -> 3-oxo-cis-dodec-5-enoyl-[acyl-carrier protein] + Acyl carrier protein + CO2  (cytosol)
   Genes: fabF [WP_005655936_1] or BACSTE_RS16785 [WP_005658397_1]

59. 3-oxoacyl-[acyl-carrier-protein] reductase (n-C12:1), EC 1.1.1.100
   3-oxo-cis-dodec-5-enoyl-[acyl-carrier protein] + H+ + NADPH -> (R)-3-hydroxy-cis-dodec-5-enoyl-[acyl-carrier protein] + NADP+  (cytosol)
   Genes: BACSTE_RS14530 [WP_004289114_1] or fabG [WP_005652328_1]

60. 3-hydroxyacyl-[acyl-carrier-protein] dehydratase (n-C12:1), EC 4.2.1.61
   (R)-3-hydroxy-cis-dodec-5-enoyl-[acyl-carrier protein] -> H2O + Trans-3-cis-5-dodecenoyl-[acyl-carrier protein]  (cytosol)

61. Enoyl-[acyl-carrier-protein] reductase (NADH) (n-C12:1), EC 1.3.1.9
   H+ + NADH + Trans-3-cis-5-dodecenoyl-[acyl-carrier protein] -> Cis-dodec-5-enoyl-[acyl-carrier protein] (n-C12:1) + NAD+  (cytosol)
   Genes: BACSTE_RS04135 [WP_005653342_1] or BACSTE_RS14270 [WP_005657379_1]

62. 3-oxoacyl-[acyl-carrier-protein] synthase (n-C14:1), EC 2.3.1.41
   Cis-dodec-5-enoyl-[acyl-carrier protein] (n-C12:1) + H+ + Malonyl-[acyl-carrier protein] -> 3-oxo-cis-myristol-7-eoyl-[acyl-carrier protein] + Acyl carrier protein + CO2  (cytosol)
   Genes: fabF [WP_005655936_1] or BACSTE_RS16785 [WP_005658397_1]

63. 3-oxoacyl-[acyl-carrier-protein] reductase (n-C14:1), EC 1.1.1.100
   3-oxo-cis-myristol-7-eoyl-[acyl-carrier protein] + H+ + NADPH -> (R)-3-hydroxy-cis-myristol-7-eoyl-[acyl-carrier protein] + NADP+  (cytosol)
   Genes: BACSTE_RS14530 [WP_004289114_1] or fabG [WP_005652328_1]

64. 3-hydroxyacyl-[acyl-carrier-protein] dehydratase (n-C14:1), EC 4.2.1.61
   (R)-3-hydroxy-cis-myristol-7-eoyl-[acyl-carrier protein] -> H2O + Trans-3-cis-7-myristoleoyl-[acyl-carrier protein]  (cytosol)

65. Enoyl-[acyl-carrier-protein] reductase (NADH) (n-C14:1), EC 1.3.1.9
   H+ + NADH + Trans-3-cis-7-myristoleoyl-[acyl-carrier protein] -> NAD+ + Cis-tetradec-7-enoyl-[acyl-carrier protein] (n-C14:1)  (cytosol)
   Genes: BACSTE_RS04135 [WP_005653342_1] or BACSTE_RS14270 [WP_005657379_1]

66. Enoyl-[acyl-carrier-protein] reductase (NADPH) (n-C14:1), EC 1.3.1.10
   H+ + NADPH + Trans-3-cis-7-myristoleoyl-[acyl-carrier protein] -> NADP+ + Cis-tetradec-7-enoyl-[acyl-carrier protein] (n-C14:1)  (cytosol)
   Genes: BACSTE_RS14270 [WP_005657379_1]

67. Enoyl-[acyl-carrier-protein] reductase (NADPH) (n-C12:1), EC 1.3.1.10
   H+ + NADPH + Trans-3-cis-5-dodecenoyl-[acyl-carrier protein] -> Cis-dodec-5-enoyl-[acyl-carrier protein] (n-C12:1) + NADP+  (cytosol)
   Genes: BACSTE_RS14270 [WP_005657379_1]

68. Enoyl-[acyl-carrier-protein] reductase (NADPH) (n-C8:0), EC 2.3.1.86
   H+ + NADPH + Trans-Oct-2-enoyl-[acyl-carrier protein] -> NADP+ + Octanoyl-ACP (n-C8:0ACP)  (cytosol)
   Genes: BACSTE_RS14270 [WP_005657379_1]

69. Enoyl-[acyl-carrier-protein] reductase (NADPH) (n-C6:0), EC 2.3.1.86
   H+ + NADPH + Trans-Hex-2-enoyl-[acyl-carrier protein] -> Hexanoyl-ACP (n-C6:0ACP) + NADP+  (cytosol)
   Genes: BACSTE_RS14270 [WP_005657379_1]

70. Enoyl-[acyl-carrier-protein] reductase (NADPH) (n-C4:0), EC 2.3.1.86
   But-2-enoyl-[acyl-carrier protein] + H+ + NADPH -> Butyryl-ACP (n-C4:0ACP) + NADP+  (cytosol)
   Genes: BACSTE_RS14270 [WP_005657379_1]

71. D-alanine-D-alanine ligase (reversible), EC 6.3.2.4
   2 D-Alanine + ATP <-> ADP + D-Alanyl-D-alanine + H+ + Phosphate  (cytosol)
   Genes: BACSTE_RS11680 [WP_005656348_1]

72. UDP-N-acetylmuramoyl-L-alanyl-D-glutamyl-meso-2,6-diaminopimeloyl-D-alanyl-D-alanine synthetase, EC 6.3.2.10
   D-Alanyl-D-alanine + ATP + UDP-N-acetylmuramoyl-L-alanyl-D-gamma-glutamyl-meso-2,6-diaminopimelate -> ADP + H+ + Phosphate + UDP-N-acetylmuramoyl-L-alanyl-D-glutamyl-meso-2,6-diaminopimeloyl-D-alanyl-D-alanine  (cytosol)
   Genes: BACSTE_RS11475 [WP_034535867_1]

73. Phospho-N-acetylmuramoyl-pentapeptide-transferase (meso-2,6-diaminopimelate), EC 2.7.8.13
   Undecaprenyl phosphate + UDP-N-acetylmuramoyl-L-alanyl-D-glutamyl-meso-2,6-diaminopimeloyl-D-alanyl-D-alanine -> Undecaprenyl-diphospho-N-acetylmuramoyl-L-alanyl-D-glutamyl-meso-2,6-diaminopimeloyl-D-alanyl-D-alanine + UMP  (cytosol)
   Genes: mraY [WP_005656098_1]

74. UDP-N-acetylglucosamine-N-acetylmuramyl-(pentapeptide)pyrophosphoryl-undecaprenol N-acetylglucosamine transferase, EC 2.4.1.227
   UDP-N-acetyl-D-glucosamine + Undecaprenyl-diphospho-N-acetylmuramoyl-L-alanyl-D-glutamyl-meso-2,6-diaminopimeloyl-D-alanyl-D-alanine -> H+ + Undecaprenyl-diphospho-N-acetylmuramoyl-(N-acetylglucosamine)-L-ala-D-glu-meso-2,6-diaminopimeloyl-D-ala-D-ala + UDP  (cytosol)
   Genes: murG [WP_005656093_1]

75. Fatty-acid-CoA ligase (decanoate transport via vectoral Co-A coupling)
   ATP [cytosol] + CoA [cytosol] + Decanoate (n-C10:0) [periplasm] + H+ [periplasm] -> AMP [cytosol] + Decanoyl-CoA (n-C10:0CoA) [cytosol] + H+ [cytosol] + Diphosphate [cytosol]
   Genes: BACSTE_RS09700 [WP_005655528_1] or BACSTE_RS12345 [WP_005656680_1]

76. Fatty-acid-CoA thioesterase (decanoate), EC 3.1.2.2
   Decanoyl-CoA (n-C10:0CoA) + H2O -> CoA + Decanoate (n-C10:0) + H+  (cytosol)

77. Fatty-acid-CoA ligase (dodecanoate transport via vectoral Co-A coupling)
   ATP [cytosol] + CoA [cytosol] + Dodecanoate (n-C12:0) [periplasm] + H+ [periplasm] -> AMP [cytosol] + Dodecanoyl-CoA (n-C12:0CoA) [cytosol] + H+ [cytosol] + Diphosphate [cytosol]
   Genes: BACSTE_RS09700 [WP_005655528_1] or BACSTE_RS12345 [WP_005656680_1]

78. Fatty-acid-CoA thioesterase (dodecanoate), EC 3.1.2.2
   Dodecanoyl-CoA (n-C12:0CoA) + H2O -> CoA + Dodecanoate (n-C12:0) + H+  (cytosol)

79. Fatty-acid-CoA ligase (tetradecanoate transport via vectoral Co-A coupling)
   ATP [cytosol] + CoA [cytosol] + H+ [periplasm] + Tetradecanoate (n-C14:0) [periplasm] -> AMP [cytosol] + H+ [cytosol] + Diphosphate [cytosol] + Tetradecanoyl-CoA (n-C14:0CoA) [cytosol]
   Genes: BACSTE_RS09700 [WP_005655528_1] or BACSTE_RS12345 [WP_005656680_1]

80. Fatty-acid-CoA thioesterase (tetradecanoate), EC 3.1.2.2
   H2O + Tetradecanoyl-CoA (n-C14:0CoA) -> CoA + H+ + Tetradecanoate (n-C14:0)  (cytosol)

81. Fatty-acid-CoA ligase (tetradecenoate transport via vectoral Co-A coupling)
   ATP [cytosol] + CoA [cytosol] + H+ [periplasm] + Tetradecenoate (n-C14:1) [periplasm] -> AMP [cytosol] + H+ [cytosol] + Diphosphate [cytosol] + Tetradecenoyl-CoA (n-C14:1CoA) [cytosol]
   Genes: BACSTE_RS09700 [WP_005655528_1] or BACSTE_RS12345 [WP_005656680_1]

82. Fatty-acid-CoA thioesterase (tetradecenoate)
   H2O + Tetradecenoyl-CoA (n-C14:1CoA) -> CoA + H+ + Tetradecenoate (n-C14:1)  (cytosol)

83. Fatty-acid-CoA ligase (hexadecanoate transport via vectoral Co-A coupling)
   ATP [cytosol] + CoA [cytosol] + H+ [periplasm] + Hexadecanoate (n-C16:0) [periplasm] -> AMP [cytosol] + H+ [cytosol] + Palmitoyl-CoA (n-C16:0CoA) [cytosol] + Diphosphate [cytosol]
   Genes: BACSTE_RS09700 [WP_005655528_1] or BACSTE_RS12345 [WP_005656680_1]

84. Fatty-acid-CoA thioesterase (hexadecanoate), EC 3.1.2.22
   H2O + Palmitoyl-CoA (n-C16:0CoA) -> CoA + H+ + Hexadecanoate (n-C16:0)  (cytosol)

85. Fatty-acid-CoA ligase (hexadecenoate transport via vectoral Co-A coupling)
   ATP [cytosol] + CoA [cytosol] + H+ [periplasm] + Hexadecenoate (n-C16:1) [periplasm] -> AMP [cytosol] + H+ [cytosol] + Hexadecenoyl-CoA (n-C16:1CoA) [cytosol] + Diphosphate [cytosol]
   Genes: BACSTE_RS09700 [WP_005655528_1] or BACSTE_RS12345 [WP_005656680_1]

86. Fatty-acid-CoA thioesterase (hexadecenoate)
   H2O + Hexadecenoyl-CoA (n-C16:1CoA) -> CoA + H+ + Hexadecenoate (n-C16:1)  (cytosol)

87. Fatty-acid-CoA ligase (octadecanoate transport via vectoral Co-A coupling)
   ATP [cytosol] + CoA [cytosol] + H+ [periplasm] + Octadecanoate (n-C18:0) [periplasm] -> AMP [cytosol] + H+ [cytosol] + Diphosphate [cytosol] + Stearoyl-CoA (n-C18:0CoA) [cytosol]
   Genes: BACSTE_RS09700 [WP_005655528_1] or BACSTE_RS12345 [WP_005656680_1]

88. Fatty-acid-CoA thioesterase (octadecanoate), EC 3.1.2.2
   H2O + Stearoyl-CoA (n-C18:0CoA) -> CoA + H+ + Octadecanoate (n-C18:0)  (cytosol)

89. Fatty-acid-CoA ligase (octadecenoate transport via vectoral Co-A coupling)
   ATP [cytosol] + CoA [cytosol] + H+ [periplasm] + Octadecenoate (n-C18:1) [periplasm] -> AMP [cytosol] + H+ [cytosol] + Octadecenoyl-CoA (n-C18:1CoA) [cytosol] + Diphosphate [cytosol]
   Genes: BACSTE_RS09700 [WP_005655528_1] or BACSTE_RS12345 [WP_005656680_1]

90. Fatty-acid-CoA thioesterase (octadecenoate)
   H2O + Octadecenoyl-CoA (n-C18:1CoA) -> CoA + H+ + Octadecenoate (n-C18:1)  (cytosol)

91. Fatty-acid-CoA ligase (hexanoate transport via vectoral Co-A coupling)
   ATP [cytosol] + CoA [cytosol] + H+ [periplasm] + Hexanoate (n-C6:0) [periplasm] -> AMP [cytosol] + H+ [cytosol] + Hexanoyl-CoA (n-C6:0CoA) [cytosol] + Diphosphate [cytosol]
   Genes: BACSTE_RS09700 [WP_005655528_1] or BACSTE_RS12345 [WP_005656680_1]

92. Fatty-acid-CoA thioesterase (hexanoate)
   H2O + Hexanoyl-CoA (n-C6:0CoA) -> CoA + H+ + Hexanoate (n-C6:0)  (cytosol)

93. Fatty-acid-CoA ligase (octanoate transport via vectoral Co-A coupling)
   ATP [cytosol] + CoA [cytosol] + H+ [periplasm] + Octanoate (n-C8:0) [periplasm] -> AMP [cytosol] + H+ [cytosol] + Octanoyl-CoA (n-C8:0CoA) [cytosol] + Diphosphate [cytosol]
   Genes: BACSTE_RS09700 [WP_005655528_1] or BACSTE_RS12345 [WP_005656680_1]

94. Fatty-acid-CoA thioesterase (octanoate)
   H2O + Octanoyl-CoA (n-C8:0CoA) -> CoA + H+ + Octanoate (n-C8:0)  (cytosol)

95. Alpha-D-glucose cytidylyltransferase, EC 2.7.7.33
   CTP + D-Glucose 1-phosphate + H+ <-> Diphosphate + CDP-glucose  (cytosol)

96. CDP glucose 4 6 dehydratase, EC 4.2.1.45
   CDP-glucose -> H2O + CDP-4-dehydro-6-deoxy-D-glucose  (cytosol)

97. CDP 4 dehydro 6 deoxyglucose reductase
   H+ + NADH + CDP-4-dehydro-6-deoxy-D-glucose -> H2O + NAD+ + CDP-4-dehydro-3-6-dideoxy-D-glucose  (cytosol)

98. CDP abequose synthase
   H+ + NADH + CDP-4-dehydro-3-6-dideoxy-D-glucose -> NAD+ + CDP-abequose  (cytosol)

99. Abequosyl transferase
   CDP-abequose + Undecaprenyl diphosphate galactose-rhamnose-mannose -> CDP + H+ + Undecaprenyl diphosphate galactose-rhamnose-mannose-abequose  (cytosol)

100. O-antigen Acetyl-Transferase
   Acetyl-CoA + Undecaprenyl diphosphate galactose-rhamnose-mannose-abequose -> CoA + Undecaprenyl diphosphate galactose-rhamnose-mannose-abequose-acetyl  (cytosol)

101. Glucose-1-phosphate thymidylyltransferase, EC 2.7.7.24
   DTTP + D-Glucose 1-phosphate + H+ -> DTDPglucose + Diphosphate  (cytosol)
   Genes: rfbA [WP_005657113_1]

102. DTDPglucose 4,6-dehydratase, EC 4.2.1.46
   DTDPglucose -> DTDP-4-dehydro-6-deoxy-D-glucose + H2O  (cytosol)
   Genes: rfbB [WP_005657111_1]

103. DTDP-4-dehydrorhamnose 3,5-epimerase, EC 5.1.3.13
   DTDP-4-dehydro-6-deoxy-D-glucose -> DTDP-4-dehydro-6-deoxy-L-mannose  (cytosol)
   Genes: rfbC [WP_005654157_1]

104. DTDP-4-dehydrorhamnose reductase, EC 1.1.1.133
   DTDP-4-dehydro-6-deoxy-L-mannose + H+ + NADPH -> DTDP-L-rhamnose + NADP+  (cytosol)
   Genes: rfbD [WP_005657709_1]

105. Rhamnosyl transferase
   DTDP-L-rhamnose + Undecaprenyl diphosphate galactose -> DTDP + H+ + Undecaprenyl diphosphate galactose-rhamnose  (cytosol)

106. Mannosyl transferase
   GDP-D-mannose + Undecaprenyl diphosphate galactose-rhamnose -> GDP + H+ + Undecaprenyl diphosphate galactose-rhamnose-mannose  (cytosol)

107. Glutamine-fructose-6-phosphate transaminase, EC 2.6.1.16
   D-Fructose 6-phosphate + L-Glutamine -> D-Glucosamine 6-phosphate + L-Glutamate  (cytosol)
   Genes: glmS [WP_005656726_1]

108. Glutamate racemase, EC 5.1.1.3
   D-Glutamate <-> L-Glutamate  (cytosol)
   Genes: murI [WP_005656378_1]

109. Myo-inositol 1-phosphatase, EC 3.1.3.25
   H2O + 1D-myo-Inositol 1-phosphate -> Myo-Inositol + Phosphate  (cytosol)
   Genes: BACSTE_RS02155 [WP_005652520_1]

110. UDP-N-acetylglucosamine diphosphorylase, EC 2.7.7.23
   N-Acetyl-D-glucosamine 1-phosphate + H+ + UTP -> Diphosphate + UDP-N-acetyl-D-glucosamine  (cytosol)

111. UDP-N-acetylglucosamine 1-carboxyvinyltransferase, EC 2.5.1.7
   Phosphoenolpyruvate + UDP-N-acetyl-D-glucosamine -> Phosphate + UDP-N-acetyl-3-O-(1-carboxyvinyl)-D-glucosamine  (cytosol)
   Genes: murA [WP_005657059_1]

112. UDP-N-acetylenolpyruvoylglucosamine reductase, EC 1.3.1.98
   H+ + NADPH + UDP-N-acetyl-3-O-(1-carboxyvinyl)-D-glucosamine -> NADP+ + UDP-N-acetylmuramate  (cytosol)
   Genes: murB [WP_005653465_1]

113. UDP-N-acetylmuramoyl-L-alanine synthetase, EC 6.3.2.8
   L-Alanine + ATP + UDP-N-acetylmuramate -> ADP + H+ + Phosphate + UDP-N-acetylmuramoyl-L-alanine  (cytosol)
   Genes: BACSTE_RS11060 [WP_005656092_1]

114. UDP-N-acetylmuramoyl-L-alanyl-D-glutamate synthetase, EC 6.3.2.9
   ATP + D-Glutamate + UDP-N-acetylmuramoyl-L-alanine -> ADP + H+ + Phosphate + UDP-N-acetylmuramoyl-L-alanyl-D-glutamate  (cytosol)
   Genes: murD [WP_005656096_1]

115. UDP-N-acetylmuramoyl-L-alanyl-D-glutamyl-meso-2,6-diaminopimelate synthetase, EC 6.3.2.13
   Meso-2,6-Diaminoheptanedioate + ATP + UDP-N-acetylmuramoyl-L-alanyl-D-glutamate -> ADP + H+ + Phosphate + UDP-N-acetylmuramoyl-L-alanyl-D-gamma-glutamyl-meso-2,6-diaminopimelate  (cytosol)
   Genes: BACSTE_RS11085 [WP_005656099_1]

116. Undecaprenyl-diphosphatase
   H2O + Undecaprenyl diphosphate -> H+ + Phosphate + Undecaprenyl phosphate  (cytosol)
   Genes: BACSTE_RS10160 [WP_005655703_1]

117. Undecaprenol-phosphate galactosephosphotransferase
   2 H+ + Undecaprenyl phosphate + UDPgalactose -> UMP + Undecaprenyl diphosphate galactose  (cytosol)

118. Undecaprenyl-diphosphatase (periplasm)
   H2O + Undecaprenyl diphosphate -> H+ + Phosphate + Undecaprenyl phosphate  (extracellular space)
   Genes: BACSTE_RS10160 [WP_005655703_1]

119. UDPglucose 6-dehydrogenase, EC 1.1.1.22
   H2O + 2 NAD+ + UDPglucose -> 3 H+ + 2 NADH + UDP-D-glucuronate  (cytosol)
   Genes: BACSTE_RS05590 [WP_005653956_1] or BACSTE_RS05690 [WP_005654001_1] or BACSTE_RS06120 [WP_005654160_1]

120. GDP-mannose phyrophosphatase, EC 3.6.1.21
   GDP-D-mannose + H2O -> GMP + 2 H+ + D-Mannose 1-phosphate  (cytosol)

121. Mannose-1-phosphate guanylyltransferase (GDP), EC 2.7.7.22
   GDP + H+ + D-Mannose 1-phosphate -> GDP-D-mannose + Phosphate  (cytosol)
   Genes: BACSTE_RS03965 [WP_005653293_1]

Subsystem: Cell Envelope Biosynthesis